352 (emmaatlls/git_repository_emma): Exchange and demand reactions
Organism: an organism or community that the file does not name
11 reactions.

Boundary reactions, extracellular space, both ways: Arbutin 6-phosphate; Melibiose; D-Mannitol 1-phosphate; L-Rhamnose.
Boundary reactions, cytosol, leaves the system: 5'-deoxyribose; 5-Methylthio-5-deoxy-D-ribulose 1-phosphate; 2-Octaprenyl-6-hydroxyphenol; P-Cresol; S-Adenosyl-4-methylthio-2-oxobutanoate; Heme O C49H56FeN4O5; Molybdate.